One subsystem of AGORA2 Desulfitobacterium hafniense PCP 1, a genome-scale metabolic model of Desulfitobacterium hafniense PCP 1, version 2.01: 10 reactions and 11 genes.

1. Hexosaminidase, EC 3.2.1.52
   N,N-diacetylchitobiose + H2O <=> 2 N-acetyl-D-glucosamine  (cytosol)
   Genes: A37Y_RS0112700

2. CMP Sialic Acid Synthase, EC 2.7.7.43
   N-acetylneuraminate + CTP => CMP-N-acetyl-beta-neuraminate(2-) + Diphosphate  (cytosol)
   Genes: A37Y_RS0101635

3. UDP-N-Acetylglucosamine Diphosphorylase, EC 2.7.7.23
   N-Acetyl-D-glucosamine 1-phosphate + H+ + UTP => Diphosphate + UDP-N-acetyl-alpha-D-glucosamine(2-)  (cytosol)
   Genes: A37Y_RS0106960 and A37Y_RS0106960

4. UDP-N-acetylglucosamine 2-epimerase, EC 5.1.3.14
   UDP-N-acetyl-alpha-D-glucosamine(2-) <=> UDP-N-acetyl-D-mannosamine  (cytosol)
   Genes: A37Y_RS0126500

5. beta-1,4-N-acetylmannosaminyltransferase, EC 2.4.1.187
   UDP-N-acetyl-D-mannosamine + Undecaprenyl diphospho N-acetyl-glucosamine <=> N-Acetyl-beta-D-mannosaminyl-1,4-N-acetyl-D- glucosaminyldiphosphoundecaprenol + H+ + UDP  (cytosol)
   Genes: A37Y_RS0103730

6. UDP-N-acetyl-D-glucosamine 2-epimerase (Hydrolysis), EC 3.2.1.183, 5.1.3.14, 5.1.3.7
   H2O + UDP-N-acetyl-alpha-D-glucosamine(2-) <=> N-acetyl-D-mannosamine + H+ + UDP  (cytosol)
   Genes: A37Y_RS0126500

7. UDP-N-Acetylglucosamine 4-Epimerase, EC 5.1.3.7
   UDP-N-acetyl-alpha-D-glucosamine(2-) <=> UDP-N-acetyl-D-galactosamine(2-)  (cytosol)
   Genes: A37Y_RS0105705 or A37Y_RS0126570

8. UDP-N-acetylglucosamine 1-carboxyvinyltransferase (EC 2.5.1.7)
   Phosphoenolpyruvate + UDP-N-acetyl-alpha-D-glucosamine(2-) <=> phosphate + UDP-N-acetyl-3-O-(1-carboxyvinyl)-D-glucosamine  (cytosol)
   Genes: A37Y_RS0111020 or A37Y_RS0103570

9. Glucosamine-6-Phosphate Deaminase, EC 3.5.99.6
   D-Glucosamine 6-phosphate + H2O => D-Fructose 6-phosphate + Ammonium  (cytosol)
   Genes: A37Y_RS0100520

10. Glutamine-Fructose-6-Phosphate Transaminase, EC 2.6.1.16
   D-Fructose 6-phosphate + L-glutamine => D-Glucosamine 6-phosphate + L-glutamate  (cytosol)
   Genes: A37Y_RS0126815

Subsystem: Aminosugar metabolism